One subsystem of AGORA2 Enterococcus faecium UAA1433, a genome-scale metabolic model of Enterococcus faecium UAA1433, version 2.01: 4 reactions and 2 genes.

- Chloramphenicol + proton + Nicotinamide adenine dinucleotide phosphate - reduced <=> Water + Nicotinamide adenine dinucleotide phosphate + Nitrosochloramphenicol in the cytosol. Chloramphenicol Microbiota nitroreduction, encoded by 1158554.3.897.peg.
- Clonazepam + 3 proton + 3 Nicotinamide adenine dinucleotide phosphate - reduced <=> 7-Aminoclonazepam + 2 Water + 3 Nicotinamide adenine dinucleotide phosphate in the cytosol. Clonazepam Microbiota nitroreduction, encoded by 1158554.3.897.peg.
- Gemcitabine + Water + proton => 2,2-Difluorodeoxyuridine + Ammonium in the cytosol. Cytidine Deaminase (Gemcitabine), encoded by 1158554.3.87.peg.
- 3 proton + 3 Nicotinamide adenine dinucleotide phosphate - reduced + Nitrazepam, Benzalin, Neozepam <=> 7-Amino Nitrozepam + 2 Water + 3 Nicotinamide adenine dinucleotide phosphate in the cytosol. Nitrazepam Microbiota nitroreduction, encoded by 1158554.3.897.peg.

Genes: 1158554.3.897.peg, 1158554.3.87.peg

Subsystem: Drug metabolism